One subsystem of AGORA2 Helicobacter pylori Shi112, a genome-scale metabolic model of Helicobacter pylori Shi112, version 2.01: 9 reactions and 7 genes.
Reactions are grouped by the subsystem they have in other AGORA2 strains.

1. acetyl-CoA C-acyltransferase (butanoyl-CoA) (r), EC 2.3.1.16
   Acetyl-CoA + Butanoyl-CoA ⇌ 3-Oxohexanoyl-CoA + CoA  (cytoplasm)
   Genes: HPSH112_RS03490 or WP_001006951.1 or HPSH112_RS03490
   MetaNetX MNXR343

2. acetyl-CoA C-acyltransferase (hexanoyl-CoA) (r), EC 2.3.1.16
   Acetyl-CoA + Hexanoyl-CoA (n-C6:0CoA) ⇌ 3-Oxooctanoyl-CoA + CoA  (cytoplasm)
   Genes: HPSH112_RS03490
   MetaNetX MNXR344

3. acetyl-CoA C-acyltransferase (octanoyl-CoA) (r), EC 2.3.1.16
   Acetyl-CoA + Octanoyl-CoA (n-C8:0CoA) ⇌ 3-Oxodecanoyl-CoA + CoA  (cytoplasm)
   Genes: HPSH112_RS03490
   MetaNetX MNXR345

4. acetyl-CoA C-acyltransferase (decanoyl-CoA) (r), EC 2.3.1.16
   Acetyl-CoA + Decanoyl-CoA (n-C10:0CoA) ⇌ 3-Oxododecanoyl-CoA + CoA  (cytoplasm)
   Genes: HPSH112_RS03490
   MetaNetX MNXR346

5. acetyl-CoA C-acyltransferase (dodecanoyl-CoA) (r), EC 2.3.1.16
   Acetyl-CoA + Dodecanoyl-CoA (n-C12:0CoA) ⇌ 3-Oxotetradecanoyl-CoA + CoA  (cytoplasm)
   Genes: HPSH112_RS03490
   MetaNetX MNXR347

6. acetyl-CoA C-acyltransferase (tetradecanoyl-CoA) (r), EC 2.3.1.16
   Acetyl-CoA + Tetradecanoyl-CoA (n-C14:0CoA) ⇌ 3-oxopalmitoyl-CoA(4-) + CoA  (cytoplasm)
   Genes: HPSH112_RS03490
   MetaNetX MNXR348

7. O-Acylcarnitine acylhydrolase
   H2O + O-Acylcarnitine ⇌ R total + L-Carnitine + H+  (cytoplasm)
   Genes: WP_000542223.1

8. Acetyl Coenzyme A Acp Transacylase, EC 2.3.1.38
   acyl carrier protein + Acetyl-CoA ⇌ Acetyl-ACP + CoA  (cytoplasm)
   Genes: HPSH112_RS04125 and HPSH112_RS01050
   MetaNetX MNXR35617

9. Palmitoyl-CoA:retinol O-acyltransferase
   O2 + Palmitoyl-CoA (n-C16:0CoA) + All-trans-Retinol → Retinyl Palmitate + CoA + H2O  (cytoplasm)
   Genes: HPSH112_RS04595 or WP_001161798.1

Subsystem: Fatty acid oxidation